One subsystem of Path2Models BMID000000142381, a genome-scale metabolic model of Rhizobium tropici CIAT 899: 3 reactions and 6 genes.
The model assigns no subsystems; reactions are grouped by the KEGG pathway of their KEGG reaction, so a group may be only a fragment of its pathway. Arrows are two-way because the pipeline did not curate directions.

1. Glutathione: 15-HPETE oxidoreductase, EC 1.11.1.9
   15(S)-HPETE(1-) + 2 glutathione <=> glutathione disulfide(2-) + H2O + 15(S)-HETE(1-)  (intracellular)
   Genes: RTCIAT899_PC02940
   KEGG R07035

2. Glutathione: 5-HPETE oxidoreductase, EC 1.11.1.9
   2 glutathione + 5(S)-HPTE <=> glutathione disulfide(2-) + H2O + 5-hydroxy-6E,8Z,11Z,14Z-icosatetraenoate  (intracellular)
   Genes: RTCIAT899_PC02940
   KEGG R07034

3. (5-Glutamyl)-peptide:amino-acid 5-glutamyltransferase, EC 2.3.2.2
   H(+) + an L-amino acid + leukotriene C4 <=> 5-L-glutamyl amino acid + leukotriene D4  (intracellular)
   Genes: RTCIAT899_CH14345 or RTCIAT899_PC01265 or RTCIAT899_PC01410 or RTCIAT899_PC03070 or RTCIAT899_PC06525
   KEGG R03867

Genes: RTCIAT899_PC02940, RTCIAT899_CH14345, RTCIAT899_PC01265, RTCIAT899_PC01410, RTCIAT899_PC03070, RTCIAT899_PC06525

Subsystem: Arachidonic acid metabolism